Oligella urethralis UMB0345 21837 8 92 1 (ModelSEED/AGORA2_models): Transport, Inner Membrane
Organism: Oligella urethralis
58 reactions.
The model file names no subsystems; reactions are grouped by the subsystem or pathway that their identifiers have in BiGG, VMH, KEGG or MetaCyc, so a group may be only a fragment of its pathway.

1. Acetoacetate Transport via Proton Symport, periplasmatic
   Acetoacetate [periplasm] + H+ [periplasm] <=> Acetoacetate [cytoplasm] + H+ [cytoplasm]

2. N-Acetyl-D-glucosamine transport via PEP:Pyr PTS, periplasmatic
   N-acetyl-D-glucosamine [periplasm] + Phosphoenolpyruvate [cytoplasm] => N-acetyl-D-glucosamine 6-phosphate(2-) [cytoplasm] + Pyruvate [cytoplasm]

3. Transport of Pyruvate Reversible via Proton Symport, periplasmatic
   H+ [periplasm] + Pyruvate [periplasm] <=> H+ [cytoplasm] + Pyruvate [cytoplasm]

4. Adenosylcobalamin transport via ABC system, periplasmatic
   Adenosylcobalamin [periplasm] + ATP [cytoplasm] + H2O [cytoplasm] => Adenosylcobalamin [cytoplasm] + ADP [cytoplasm] + H+ [cytoplasm] + phosphate [cytoplasm]

5. 2-oxoglutarate reversible transport via symport, periplasmatic
   2-Oxoglutarate [periplasm] + H+ [periplasm] <=> 2-Oxoglutarate [cytoplasm] + H+ [cytoplasm]

6. arbutin transport via PEP:Pyr PTS, periplasmatic
   Arbutin [periplasm] + Phosphoenolpyruvate [cytoplasm] => Arbutin 6-phosphate [cytoplasm] + Pyruvate [cytoplasm]

7. L-asparagine reversible transport via proton symport, periplasmatic
   L-asparagine [periplasm] + H+ [periplasm] <=> L-asparagine [cytoplasm] + H+ [cytoplasm]

8. butanesulfonate transport via ABC system, periplasmatic
   ATP [cytoplasm] + butanesulfonate [periplasm] + H2O [cytoplasm] => ADP [cytoplasm] + butanesulfonate [cytoplasm] + H+ [cytoplasm] + phosphate [cytoplasm]

9. Butyrate Transport via Proton Symport, Reversible, periplasmatic
   Butyrate [periplasm] + H+ [periplasm] <=> Butyrate [cytoplasm] + H+ [cytoplasm]

10. Cob(1)alamin transport via ABC system, periplasmatic, EC 3.6.3.33
   ATP [cytoplasm] + Cob(I)alamin [periplasm] + H2O [cytoplasm] => ADP [cytoplasm] + Cob(I)alamin [cytoplasm] + H+ [cytoplasm] + phosphate [cytoplasm]

11. L-cysteinylglycine transport via ABC system, periplasmatic
   ATP [cytoplasm] + L-cysteinylglycine [periplasm] + H2O [cytoplasm] => ADP [cytoplasm] + L-cysteinylglycine [cytoplasm] + H+ [cytoplasm] + phosphate [cytoplasm]

12. CO2 Transporter via Diffusion, periplasmatic
   CO2 [periplasm] <=> CO2 [cytoplasm]

13. D-Lactate Transport via Proton Symport, periplasmatic
   H+ [periplasm] + D-lactate [periplasm] <=> H+ [cytoplasm] + D-lactate [cytoplasm]

14. ethanesulfonate transport via ABC system, periplasmatic
   ATP [cytoplasm] + ethanesulfonate [periplasm] + H2O [cytoplasm] => ADP [cytoplasm] + ethanesulfonate [cytoplasm] + H+ [cytoplasm] + phosphate [cytoplasm]

15. D-fructose transport via PEP:Pyr PTS, periplasmatic
   D-Fructose [periplasm] + Phosphoenolpyruvate [cytoplasm] => D-Fructose 1-phosphate [cytoplasm] + Pyruvate [cytoplasm]

16. Galactitol transport via PEP:Pyr PTS, periplasmatic
   galactitol [periplasm] + Phosphoenolpyruvate [cytoplasm] => Galactitol 1-phosphate [cytoplasm] + Pyruvate [cytoplasm]

17. D-glucosamine transport via PEP:Pyr PTS, periplasmatic
   D-Glucosamine [periplasm] + Phosphoenolpyruvate [cytoplasm] => D-Glucosamine 6-phosphate [cytoplasm] + Pyruvate [cytoplasm]

18. D-glucose transport via PEP:Pyr PTS, periplasmatic
   D-glucose [periplasm] + Phosphoenolpyruvate [cytoplasm] => D-Glucose 6-phosphate [cytoplasm] + Pyruvate [cytoplasm]

19. L-glutamate transport via proton symport, reversible, periplasmatic
   L-glutamate [periplasm] + H+ [periplasm] <=> L-glutamate [cytoplasm] + H+ [cytoplasm]

20. Glycine betaine transport via ABC system, periplasmatic
   ATP [cytoplasm] + glycine betaine [periplasm] + H2O [cytoplasm] => ADP [cytoplasm] + glycine betaine [cytoplasm] + H+ [cytoplasm] + phosphate [cytoplasm]

21. Glycerol Transport via Channel, periplasmatic
   Glycerol [cytoplasm] <=> Glycerol [periplasm]

22. H2O Transport via Diffusion, periplasmatic
   H2O [periplasm] <=> H2O [cytoplasm]

23. L-histidine transport via ABC system, periplasmatic, EC 3.6.3.21
   ATP [cytoplasm] + H2O [cytoplasm] + L-histidine [periplasm] => ADP [cytoplasm] + H+ [cytoplasm] + L-histidine [cytoplasm] + phosphate [cytoplasm]

24. Hypoxanthine Transport, periplasmatic
   Hypoxanthine [periplasm] <=> Hypoxanthine [cytoplasm]

25. L-isoleucine transport via ABC system, periplasmatic
   ATP [cytoplasm] + H2O [cytoplasm] + L-isoleucine [periplasm] => ADP [cytoplasm] + H+ [cytoplasm] + L-isoleucine [cytoplasm] + phosphate [cytoplasm]

26. L-isoleucine reversible transport via proton symport, periplasmatic
   H+ [periplasm] + L-isoleucine [periplasm] <=> H+ [cytoplasm] + L-isoleucine [cytoplasm]

27. isethionate transport via ABC system, periplasmatic
   ATP [cytoplasm] + H2O [cytoplasm] + Isethionic acid [periplasm] => ADP [cytoplasm] + H+ [cytoplasm] + Isethionic acid [cytoplasm] + phosphate [cytoplasm]

28. L-cysteate transport via ABC system, periplasmatic
   L-cysteate(1-) [periplasm] + ATP [cytoplasm] + H2O [cytoplasm] => L-cysteate(1-) [cytoplasm] + ADP [cytoplasm] + H+ [cytoplasm] + phosphate [cytoplasm]

29. L-leucine transport via ABC system, periplasmatic
   ATP [cytoplasm] + H2O [cytoplasm] + L-leucine [periplasm] => ADP [cytoplasm] + H+ [cytoplasm] + L-leucine [cytoplasm] + phosphate [cytoplasm]

30. L-leucine reversible transport via proton symport, periplasmatic
   H+ [periplasm] + L-leucine [periplasm] <=> H+ [cytoplasm] + L-leucine [cytoplasm]

31. L-lysine transport via ABC system, periplasmatic, EC 3.6.3.21
   ATP [cytoplasm] + H2O [cytoplasm] + L-lysine [periplasm] => ADP [cytoplasm] + H+ [cytoplasm] + L-lysine [cytoplasm] + phosphate [cytoplasm]

32. L-Lactate Reversible Transport via Proton Symport, periplasmatic
   H+ [periplasm] + L-lactate [periplasm] <=> H+ [cytoplasm] + L-lactate [cytoplasm]

33. maltose transport via PEP:Pyr PTS, periplasmatic
   Maltose [periplasm] + Phosphoenolpyruvate [cytoplasm] => Maltose 6-phosphate [cytoplasm] + Pyruvate [cytoplasm]

34. D-mannose transport via PEP:Pyr PTS, periplasmatic
   D-Mannose [periplasm] + Phosphoenolpyruvate [cytoplasm] => D-Mannose 6-phosphate [cytoplasm] + Pyruvate [cytoplasm]

35. D-methionine transport via ABC system, periplasmatic
   ATP [cytoplasm] + H2O [cytoplasm] + D-Methionine [periplasm] => ADP [cytoplasm] + H+ [cytoplasm] + D-Methionine [cytoplasm] + phosphate [cytoplasm]

36. L-methionine S-oxide transport via ABC system, periplasmatic
   ATP [cytoplasm] + H2O [cytoplasm] + L-Methionine Sulfoxide [periplasm] => ADP [cytoplasm] + H+ [cytoplasm] + L-Methionine Sulfoxide [cytoplasm] + phosphate [cytoplasm]

37. L-methionine R-oxide transport via ABC system, periplasmatic
   ATP [cytoplasm] + H2O [cytoplasm] + L-methionine-R-sulfoxide [periplasm] => ADP [cytoplasm] + H+ [cytoplasm] + L-methionine-R-sulfoxide [cytoplasm] + phosphate [cytoplasm]

38. L-methionine transport via ABC system, periplasmatic
   ATP [cytoplasm] + H2O [cytoplasm] + L-methionine [periplasm] => ADP [cytoplasm] + H+ [cytoplasm] + L-methionine [cytoplasm] + phosphate [cytoplasm]

39. mannitol transport via PEP:Pyr PTS, periplasmatic
   D-Mannitol [periplasm] + Phosphoenolpyruvate [cytoplasm] => D-Mannitol 1-phosphate [cytoplasm] + Pyruvate [cytoplasm]

40. manganese transport in via proton symport, periplasmatic
   H+ [periplasm] + Mn2+ [periplasm] => H+ [cytoplasm] + Mn2+ [cytoplasm]

41. methanesulfonate transport via ABC system (periplasm), periplasmatic
   ATP [cytoplasm] + H2O [cytoplasm] + methanesulfonate [periplasm] => ADP [cytoplasm] + H+ [cytoplasm] + methanesulfonate [cytoplasm] + phosphate [cytoplasm]

42. ornithine transport via ABC system, periplasmatic, EC 3.6.3.21
   ATP [cytoplasm] + H2O [cytoplasm] + Ornithine [periplasm] => ADP [cytoplasm] + H+ [cytoplasm] + Ornithine [cytoplasm] + phosphate [cytoplasm]

43. L-phenylalanine reversible transport via proton symport, periplasmatic
   H+ [periplasm] + L-phenylalanine [periplasm] <=> H+ [cytoplasm] + L-phenylalanine [cytoplasm]

44. Pantothenate sodium symporter, periplasmatic
   Sodium [periplasm] + (R)-Pantothenate [periplasm] => Sodium [cytoplasm] + (R)-Pantothenate [cytoplasm]

45. L-proline transport via ABC system, periplasmatic
   ATP [cytoplasm] + H2O [cytoplasm] + L-proline [periplasm] => ADP [cytoplasm] + H+ [cytoplasm] + phosphate [cytoplasm] + L-proline [cytoplasm]

46. Na+/Proline-L Symporter, periplasmatic
   Sodium [periplasm] + L-proline [periplasm] => Sodium [cytoplasm] + L-proline [cytoplasm]

47. Putrescine-ABC transport, periplasmatic, EC 3.6.3.31
   ATP [cytoplasm] + H2O [cytoplasm] + Putrescine [periplasm] => ADP [cytoplasm] + H+ [cytoplasm] + phosphate [cytoplasm] + Putrescine [cytoplasm]

48. salicin transport via PEP:Pyr PTS, periplasmatic
   Phosphoenolpyruvate [cytoplasm] + Salicin [periplasm] => Pyruvate [cytoplasm] + Salicin 6-phosphate [cytoplasm]

49. D sorbitol transport via PEPPyr PTS, periplasmatic
   Phosphoenolpyruvate [cytoplasm] + D-glucitol [periplasm] => Pyruvate [cytoplasm] + D-Sorbitol 6-phosphate [cytoplasm]

50. L-serine reversible transport via proton symport, periplasmatic
   H+ [periplasm] + L-serine [periplasm] <=> H+ [cytoplasm] + L-serine [cytoplasm]

51. spermidine transport via ABC system, periplasmatic, EC 3.6.3.31
   ATP [cytoplasm] + H2O [cytoplasm] + Spermidine [periplasm] => ADP [cytoplasm] + H+ [cytoplasm] + phosphate [cytoplasm] + Spermidine [cytoplasm]

52. sucrose transport via PEP:Pyr PTS, periplasmatic
   Phosphoenolpyruvate [cytoplasm] + Sucrose [periplasm] => Pyruvate [cytoplasm] + Sucrose 6-phosphate [cytoplasm]

53. sulfoacetate transport via ABC system, periplasmatic
   ATP [cytoplasm] + H2O [cytoplasm] + sulfoacetate [periplasm] => ADP [cytoplasm] + H+ [cytoplasm] + phosphate [cytoplasm] + sulfoacetate [cytoplasm]

54. taurine transport via ABC system, periplasmatic, EC 3.6.3.36
   ATP [cytoplasm] + H2O [cytoplasm] + Taurine [periplasm] => ADP [cytoplasm] + H+ [cytoplasm] + phosphate [cytoplasm] + Taurine [cytoplasm]

55. trehalose transport via PEP:Pyr PTS, periplasmatic, EC 2.7.1.69
   Phosphoenolpyruvate [cytoplasm] + Trehalose [periplasm] => Pyruvate [cytoplasm] + alpha,alpha-Trehalose 6-phosphate [cytoplasm]

56. L-tyrosine reversible transport via proton symport, periplasmatic
   H+ [periplasm] + L-tyrosine [periplasm] <=> H+ [cytoplasm] + L-tyrosine [cytoplasm]

57. L-valine transport via ABC system, periplasmatic
   ATP [cytoplasm] + H2O [cytoplasm] + L-valine [periplasm] => ADP [cytoplasm] + H+ [cytoplasm] + phosphate [cytoplasm] + L-valine [cytoplasm]

58. L-valine reversible transport via proton symport, periplasmatic
   H+ [periplasm] + L-valine [periplasm] <=> H+ [cytoplasm] + L-valine [cytoplasm]